Cell Envelope Biosynthesis in an organism or community that the file does not name
Subsystem of CP022560 (sDiegoMart/coralme), a genome-scale metabolic model of an organism or community that the file does not name. It holds 98 reactions and 40 genes.
The model file names no subsystems; reactions are grouped by the subsystem or pathway that their identifiers have in BiGG, VMH, KEGG or MetaCyc, so a group may be only a fragment of its pathway.

1. 3-oxoacyl-[acyl-carrier-protein] reductase (n-C4:0) (3OAR40), EC 1.1.1.100
   H+ + Nicotinamide adenine dinucleotide phosphate - reduced + Acetoacetyl-ACP <-> Nicotinamide adenine dinucleotide phosphate + (3R)-3-Hydroxyacyl-[acyl-carrier protein]  (cytosol)
   Genes: G_PA14_25660

2. 3-hydroxyacyl-[acyl-carrier-protein] dehydratase (n-C4:0) (3HAD40), EC 4.2.1.58, 4.2.1.59
   (3R)-3-Hydroxyacyl-[acyl-carrier protein] -> H2O + But-2-enoyl-[acyl-carrier protein]  (cytosol)
   Genes: G_PA14_17190

3. 3-oxoacyl-[acyl-carrier-protein] synthase (n-C6:0) (3OAS60), EC 2.3.1.86, 2.3.1.179, 2.3.1.41
   H+ + Malonyl-[acyl-carrier protein] + Butyryl-ACP (n-C4:0ACP) -> CO2 + Acyl carrier protein + 3-Oxohexanoyl-[acyl-carrier protein]  (cytosol)
   Genes: G_PA14_25690 or G_PA14_43690

4. 3-oxoacyl-[acyl-carrier-protein] reductase (n-C6:0) (3OAR60), EC 1.1.1.100, 2.3.1.-, 2.3.1.85, 2.3.1.86
   H+ + Nicotinamide adenine dinucleotide phosphate - reduced + 3-Oxohexanoyl-[acyl-carrier protein] <-> Nicotinamide adenine dinucleotide phosphate + (R)-3-Hydroxyhexanoyl-[acyl-carrier protein]  (cytosol)
   Genes: G_PA14_25660

5. 3-hydroxyacyl-[acyl-carrier-protein] dehydratase (n-C6:0) (3HAD60), EC 2.3.1.-, 2.3.1.85, 2.3.1.86, 4.2.1.58, 4.2.1.59
   (R)-3-Hydroxyhexanoyl-[acyl-carrier protein] -> H2O + Trans-Hex-2-enoyl-[acyl-carrier protein]  (cytosol)
   Genes: G_PA14_17190

6. Acyl-[acyl-carrier-protein] synthetase (n-C14:0) (AACPS1), EC 6.2.1.20
   ATP + Tetradecanoate (n-C14:0) + Acyl carrier protein -> AMP + Diphosphate + Myristoyl-ACP (n-C14:0ACP)  (cytosol)
   Genes: G_PA14_25670

7. 3-oxoacyl-[acyl-carrier-protein] synthase (n-C16:0) (3OAS160), EC 2.3.1.86, 2.3.1.179, 2.3.1.41
   H+ + Malonyl-[acyl-carrier protein] + Myristoyl-ACP (n-C14:0ACP) -> CO2 + Acyl carrier protein + 3-Oxohexadecanoyl-[acyl-carrier protein]  (cytosol)
   Genes: G_PA14_25690 or G_PA14_43690

8. 3-oxoacyl-[acyl-carrier-protein] reductase (n-C16:0) (3OAR160), EC 1.1.1.100, 2.3.1.-, 2.3.1.85, 2.3.1.86
   H+ + Nicotinamide adenine dinucleotide phosphate - reduced + 3-Oxohexadecanoyl-[acyl-carrier protein] <-> Nicotinamide adenine dinucleotide phosphate + R-3-hydroxypalmitoyl-[acyl-carrier protein]  (cytosol)
   Genes: G_PA14_25660

9. 3-hydroxyacyl-[acyl-carrier-protein] dehydratase (n-C16:0) (3HAD160), EC 2.3.1.-, 2.3.1.85, 2.3.1.86, 4.2.1.59, 4.2.1.61
   R-3-hydroxypalmitoyl-[acyl-carrier protein] -> H2O + Trans-Hexadec-2-enoyl-[acyl-carrier protein]  (cytosol)
   Genes: G_PA14_17190

10. Acyl-[acyl-carrier-protein] synthetase  (n-C14:1) (AACPS2), EC 6.2.1.20
   ATP + Tetradecenoate (n-C14:1) + Acyl carrier protein -> AMP + Diphosphate + Cis-tetradec-7-enoyl-[acyl-carrier protein] (n-C14:1)  (cytosol)
   Genes: G_PA14_25670

11. 3-oxoacyl-[acyl-carrier-protein] synthase (n-C16:1) (3OAS161), EC 2.3.1.41
   H+ + Malonyl-[acyl-carrier protein] + Cis-tetradec-7-enoyl-[acyl-carrier protein] (n-C14:1) -> CO2 + Acyl carrier protein + 3-oxo-cis-palm-9-eoyl-[acyl-carrier protein]  (cytosol)
   Genes: G_PA14_43690

12. 3-oxoacyl-[acyl-carrier-protein] reductase (n-C16:1) (3OAR161), EC 1.1.1.100
   H+ + Nicotinamide adenine dinucleotide phosphate - reduced + 3-oxo-cis-palm-9-eoyl-[acyl-carrier protein] -> Nicotinamide adenine dinucleotide phosphate + (R)-3-hydroxy-cis-palm-9-eoyl-[acyl-carrier protein]  (cytosol)
   Genes: G_PA14_25660

13. 3-hydroxyacyl-[acyl-carrier-protein] dehydratase (n-C16:1) (3HAD161), EC 4.2.1.61, 4.2.1.59
   (R)-3-hydroxy-cis-palm-9-eoyl-[acyl-carrier protein] -> H2O + Trans-3-cis-9-palmitoleoyl-[acyl-carrier protein]  (cytosol)
   Genes: G_PA14_17190

14. Acyl-[acyl-carrier-protein] synthetase  (n-C16:0) (AACPS3), EC 6.2.1.20
   ATP + Hexadecanoate (n-C16:0) + Acyl carrier protein -> AMP + Diphosphate + Palmitoyl-ACP (n-C16:0ACP)  (cytosol)
   Genes: G_PA14_25670

15. 3-oxoacyl-[acyl-carrier-protein] synthase (n-C18:0) (3OAS180), EC 2.3.1.41
   H+ + Malonyl-[acyl-carrier protein] + Palmitoyl-ACP (n-C16:0ACP) -> CO2 + Acyl carrier protein + 3-Oxooctadecanoyl-[acyl-carrier protein]  (cytosol)
   Genes: G_PA14_43690

16. 3-oxoacyl-[acyl-carrier-protein] reductase (n-C18:0) (3OAR180), EC 1.1.1.100
   H+ + Nicotinamide adenine dinucleotide phosphate - reduced + 3-Oxooctadecanoyl-[acyl-carrier protein] <-> Nicotinamide adenine dinucleotide phosphate + (R)-3-Hydroxyoctadecanoyl-[acyl-carrier protein]  (cytosol)
   Genes: G_PA14_25660

17. 3-hydroxyacyl-[acyl-carrier-protein] dehydratase (n-C18:0) (3HAD180), EC 2.3.1.-, 4.2.1.-, 4.2.1.61, 4.2.1.59
   (R)-3-Hydroxyoctadecanoyl-[acyl-carrier protein] -> H2O + Trans-octadec-2-enoyl-[acyl-carrier protein]  (cytosol)
   Genes: G_PA14_17190

18. Acyl-[acyl-carrier-protein] synthetase  (n-C16:1) (AACPS4)
   ATP + Hexadecenoate (n-C16:1) + Acyl carrier protein -> AMP + Diphosphate + Cis-hexadec-9-enoyl-[acyl-carrier protein] (n-C16:1)  (cytosol)
   Genes: G_PA14_25670

19. 3-oxoacyl-[acyl-carrier-protein] synthase (n-C18:1) (3OAS181), EC 2.3.1.179, 2.3.1.41
   H+ + Malonyl-[acyl-carrier protein] + Cis-hexadec-9-enoyl-[acyl-carrier protein] (n-C16:1) -> CO2 + Acyl carrier protein + 3-oxo-cis-vacc-11-enoyl-[acyl-carrier protein]  (cytosol)
   Genes: G_PA14_43690

20. 3-oxoacyl-[acyl-carrier-protein] reductase (n-C18:1) (3OAR181), EC 1.1.1.100
   H+ + Nicotinamide adenine dinucleotide phosphate - reduced + 3-oxo-cis-vacc-11-enoyl-[acyl-carrier protein] -> Nicotinamide adenine dinucleotide phosphate + (R)-3-hydroxy-cis-vacc-11-enoyl-[acyl-carrier protein]  (cytosol)
   Genes: G_PA14_25660

21. 3-hydroxyacyl-[acyl-carrier-protein] dehydratase (n-C18:1) (3HAD181), EC 4.2.1.61, 4.2.1.59
   (R)-3-hydroxy-cis-vacc-11-enoyl-[acyl-carrier protein] -> H2O + Trans-3-cis-11-vacceoyl-[acyl-carrier protein]  (cytosol)
   Genes: G_PA14_17190

22. Acyl-[acyl-carrier-protein] synthetase  (n-C18:1) (AACPS5)
   ATP + Octadecenoate (n-C18:1) + Acyl carrier protein -> AMP + Diphosphate + Cis-octadec-11-enoyl-[acyl-carrier protein] (n-C18:1)  (cytosol)
   Genes: G_PA14_25670

23. Acyl-[acyl-carrier-protein] synthetase  (n-C18:0) (AACPS6), EC 6.2.1.20
   ATP + Octadecanoate (n-C18:0) + Acyl carrier protein -> AMP + Diphosphate + Octadecanoyl-ACP (n-C18:0ACP)  (cytosol)
   Genes: G_PA14_25670

24. Acyl-[acyl-carrier-protein] synthetase  (n-C12:0) (AACPS7), EC 6.2.1.
   ATP + Dodecanoate (n-C12:0) + Acyl carrier protein -> AMP + Diphosphate + Dodecanoyl-ACP (n-C12:0ACP)  (cytosol)
   Genes: G_PA14_25670

25. 3-oxoacyl-[acyl-carrier-protein] synthase (n-C14:0) (3OAS140), EC 2.3.1.86, 2.3.1.179, 2.3.1.41
   H+ + Malonyl-[acyl-carrier protein] + Dodecanoyl-ACP (n-C12:0ACP) -> CO2 + Acyl carrier protein + 3-Oxotetradecanoyl-[acyl-carrier protein]  (cytosol)
   Genes: G_PA14_25690 or G_PA14_43690

26. 3-oxoacyl-[acyl-carrier-protein] reductase (n-C14:0) (3OAR140), EC 1.1.1.100, 2.3.1.-, 2.3.1.85, 2.3.1.86
   H+ + Nicotinamide adenine dinucleotide phosphate - reduced + 3-Oxotetradecanoyl-[acyl-carrier protein] <-> Nicotinamide adenine dinucleotide phosphate + (R)-3-Hydroxytetradecanoyl-[acyl-carrier protein]  (cytosol)
   Genes: G_PA14_25660

27. 3-hydroxyacyl-[acyl-carrier-protein] dehydratase (n-C14:0) (3HAD140), EC 2.3.1.-, 2.3.1.85, 2.3.1.86, 4.2.1.59, 4.2.1.61
   (R)-3-Hydroxytetradecanoyl-[acyl-carrier protein] -> H2O + Trans-Tetradec-2-enoyl-[acyl-carrier protein]  (cytosol)
   Genes: G_PA14_17190

28. Acyl-[acyl-carrier-protein] synthetase  (n-C10:0) (AACPS8), EC 6.2.1.20
   ATP + Acyl carrier protein + Decanoate (n-C10:0) -> AMP + Diphosphate + Decanoyl-ACP (n-C10:0ACP)  (cytosol)
   Genes: G_PA14_25670

29. 3-oxoacyl-[acyl-carrier-protein] synthase (n-C12:0) (3OAS120), EC 2.3.1.86, 2.3.1.179, 2.3.1.41
   H+ + Malonyl-[acyl-carrier protein] + Decanoyl-ACP (n-C10:0ACP) -> CO2 + Acyl carrier protein + 3-Oxododecanoyl-[acyl-carrier protein]  (cytosol)
   Genes: G_PA14_25690 or G_PA14_43690

30. 3-oxoacyl-[acyl-carrier-protein] reductase (n-C12:0) (3OAR120), EC 1.1.1.100, 2.3.1.-, 2.3.1.85, 2.3.1.86
   H+ + Nicotinamide adenine dinucleotide phosphate - reduced + 3-Oxododecanoyl-[acyl-carrier protein] <-> Nicotinamide adenine dinucleotide phosphate + (R)-3-Hydroxydodecanoyl-[acyl-carrier protein]  (cytosol)
   Genes: G_PA14_25660

31. 3-hydroxyacyl-[acyl-carrier-protein] dehydratase (n-C12:0) (3HAD120), EC 2.3.1.-, 2.3.1.85, 2.3.1.86, 4.2.1.58, 4.2.1.59, 4.2.1.60, 4.2.1.61
   (R)-3-Hydroxydodecanoyl-[acyl-carrier protein] -> H2O + Trans-Dodec-2-enoyl-[acyl-carrier protein]  (cytosol)
   Genes: G_PA14_17190

32. Acyl-[acyl-carrier-protein] synthetase  (n-C8:0) (AACPS9), EC 6.2.1.
   ATP + Acyl carrier protein + Octanoate (n-C8:0) -> AMP + Diphosphate + Octanoyl-ACP (n-C8:0ACP)  (cytosol)
   Genes: G_PA14_25670

33. 3-oxoacyl-[acyl-carrier-protein] synthase (n-C10:0) (3OAS100), EC 2.3.1.86, 2.3.1.179, 2.3.1.41
   H+ + Malonyl-[acyl-carrier protein] + Octanoyl-ACP (n-C8:0ACP) -> CO2 + Acyl carrier protein + 3-Oxodecanoyl-[acyl-carrier protein]  (cytosol)
   Genes: G_PA14_25690 or G_PA14_43690

34. 3-oxoacyl-[acyl-carrier-protein] reductase (n-C10:0) (3OAR100), EC 1.1.1.100, 2.3.1.-, 2.3.1.85, 2.3.1.86
   H+ + Nicotinamide adenine dinucleotide phosphate - reduced + 3-Oxodecanoyl-[acyl-carrier protein] <-> Nicotinamide adenine dinucleotide phosphate + (R)-3-Hydroxydecanoyl-[acyl-carrier protein]  (cytosol)
   Genes: G_PA14_25660

35. 3-hydroxyacyl-[acyl-carrier-protein] dehydratase (n-C10:0) (3HAD100), EC 2.3.1.-, 2.3.1.85, 2.3.1.86, 4.2.1.58, 4.2.1.59, 4.2.1.60, 4.2.1.61
   (R)-3-Hydroxydecanoyl-[acyl-carrier protein] -> H2O + Trans-Dec-2-enoyl-[acyl-carrier protein]  (cytosol)
   Genes: G_PA14_17190

36. Trans-2-decenoyl-ACP isomerase (T2DECAI), EC 4.2.1.59, 5.3.3.14
   Trans-Dec-2-enoyl-[acyl-carrier protein] <-> Cis-dec-3-enoyl-[acyl-carrier protein] (n-C10:1)  (cytosol)
   Genes: G_PA14_43680

37. 3-oxoacyl-[acyl-carrier-protein] synthase (n-C12:1) (3OAS121), EC 2.3.1.41
   H+ + Malonyl-[acyl-carrier protein] + Cis-dec-3-enoyl-[acyl-carrier protein] (n-C10:1) -> CO2 + Acyl carrier protein + 3-oxo-cis-dodec-5-enoyl-[acyl-carrier protein]  (cytosol)
   Genes: G_PA14_43690

38. 3-oxoacyl-[acyl-carrier-protein] reductase (n-C12:1) (3OAR121), EC 1.1.1.100
   H+ + Nicotinamide adenine dinucleotide phosphate - reduced + 3-oxo-cis-dodec-5-enoyl-[acyl-carrier protein] -> Nicotinamide adenine dinucleotide phosphate + (R)-3-hydroxy-cis-dodec-5-enoyl-[acyl-carrier protein]  (cytosol)
   Genes: G_PA14_25660

39. 3-hydroxyacyl-[acyl-carrier-protein] dehydratase (n-C12:1) (3HAD121), EC 4.2.1.61, 4.2.1.59
   (R)-3-hydroxy-cis-dodec-5-enoyl-[acyl-carrier protein] -> H2O + Trans-3-cis-5-dodecenoyl-[acyl-carrier protein]  (cytosol)
   Genes: G_PA14_17190

40. Enoyl-[acyl-carrier-protein] reductase (NADH) (n-C12:1) (EAR121x), EC 1.3.1.9, 1.3.1.44
   H+ + Nicotinamide adenine dinucleotide - reduced + Trans-3-cis-5-dodecenoyl-[acyl-carrier protein] -> Nicotinamide adenine dinucleotide + Cis-dodec-5-enoyl-[acyl-carrier protein] (n-C12:1)  (cytosol)
   Genes: G_PA14_25900

41. 3-oxoacyl-[acyl-carrier-protein] synthase (n-C14:1) (3OAS141), EC 2.3.1.41
   H+ + Malonyl-[acyl-carrier protein] + Cis-dodec-5-enoyl-[acyl-carrier protein] (n-C12:1) -> CO2 + Acyl carrier protein + 3-oxo-cis-myristol-7-eoyl-[acyl-carrier protein]  (cytosol)
   Genes: G_PA14_43690

42. 3-oxoacyl-[acyl-carrier-protein] reductase (n-C14:1) (3OAR141), EC 1.1.1.100
   H+ + Nicotinamide adenine dinucleotide phosphate - reduced + 3-oxo-cis-myristol-7-eoyl-[acyl-carrier protein] -> Nicotinamide adenine dinucleotide phosphate + (R)-3-hydroxy-cis-myristol-7-eoyl-[acyl-carrier protein]  (cytosol)
   Genes: G_PA14_25660

43. 3-hydroxyacyl-[acyl-carrier-protein] dehydratase (n-C14:1) (3HAD141), EC 4.2.1.61, 4.2.1.59
   (R)-3-hydroxy-cis-myristol-7-eoyl-[acyl-carrier protein] -> H2O + Trans-3-cis-7-myristoleoyl-[acyl-carrier protein]  (cytosol)
   Genes: G_PA14_17190

44. Fatty-acyl-ACP hydrolase (FA80ACPHi), EC 3.1.2.21
   H2O + Octanoyl-ACP (n-C8:0ACP) -> H+ + Acyl carrier protein + Octanoate (n-C8:0)  (cytosol)
   Genes: G_PA14_56600

45. Fatty-acyl-ACP hydrolase (FA100ACPHi), EC 3.1.2.21
   H2O + Decanoyl-ACP (n-C10:0ACP) -> H+ + Acyl carrier protein + Decanoate (n-C10:0)  (cytosol)
   Genes: G_PA14_56600

46. Fatty-acyl-ACP hydrolase (FA120ACPHi), EC 3.1.2.21
   H2O + Dodecanoyl-ACP (n-C12:0ACP) -> H+ + Dodecanoate (n-C12:0) + Acyl carrier protein  (cytosol)
   Genes: G_PA14_56600

47. Fatty-acyl-ACP hydrolase (FA161ACPHi), EC 3.1.2.14
   H2O + Cis-hexadec-9-enoyl-[acyl-carrier protein] (n-C16:1) -> H+ + Hexadecenoate (n-C16:1) + Acyl carrier protein  (cytosol)
   Genes: G_PA14_56600

48. Fatty-acyl-ACP hydrolase (FA160ACPHi), EC 3.1.2.14
   H2O + Palmitoyl-ACP (n-C16:0ACP) -> H+ + Hexadecanoate (n-C16:0) + Acyl carrier protein  (cytosol)
   Genes: G_PA14_56600

49. Fatty-acyl-ACP hydrolase (FA141ACPHi), EC 3.1.2.14
   H2O + Cis-tetradec-7-enoyl-[acyl-carrier protein] (n-C14:1) -> H+ + Tetradecenoate (n-C14:1) + Acyl carrier protein  (cytosol)
   Genes: G_PA14_56600

50. Fatty-acyl-ACP hydrolase (FA140ACPHi), EC 3.1.2.14
   H2O + Myristoyl-ACP (n-C14:0ACP) -> H+ + Tetradecanoate (n-C14:0) + Acyl carrier protein  (cytosol)
   Genes: G_PA14_56600

51. 3-oxoacyl-[acyl-carrier-protein] synthase (n-C8:0) (3OAS80), EC 2.3.1.86, 2.3.1.179, 2.3.1.41
   H+ + Malonyl-[acyl-carrier protein] + Hexanoyl-ACP (n-C6:0ACP) -> CO2 + Acyl carrier protein + 3-Oxooctanoyl-[acyl-carrier protein]  (cytosol)
   Genes: G_PA14_25690 or G_PA14_43690

52. 3-oxoacyl-[acyl-carrier-protein] reductase (n-C8:0) (3OAR80), EC 1.1.1.100, 2.3.1.-, 2.3.1.85, 2.3.1.86
   H+ + Nicotinamide adenine dinucleotide phosphate - reduced + 3-Oxooctanoyl-[acyl-carrier protein] <-> Nicotinamide adenine dinucleotide phosphate + (R)-3-Hydroxyoctanoyl-[acyl-carrier protein]  (cytosol)
   Genes: G_PA14_25660

53. 3-hydroxyacyl-[acyl-carrier-protein] dehydratase (n-C8:0) (3HAD80), EC 2.3.1.-, 2.3.1.85, 2.3.1.86, 4.2.1.58, 4.2.1.59, 4.2.1.61
   (R)-3-Hydroxyoctanoyl-[acyl-carrier protein] -> H2O + Trans-Oct-2-enoyl-[acyl-carrier protein]  (cytosol)
   Genes: G_PA14_17190

54. D-alanine-D-alanine ligase (reversible) (ALAALAr), EC 6.3.2.4
   ATP + 2 D-Alanine <-> ADP + Phosphate + H+ + D-Alanyl-D-alanine  (cytosol)
   Genes: G_PA14_57320

55. UDP-N-acetylmuramoyl-L-alanyl-D-glutamyl-meso-2,6-diaminopimeloyl-D-alanyl-D-alanine synthetase (UGMDDS), EC 6.3.2.10
   ATP + D-Alanyl-D-alanine + UDP-N-acetylmuramoyl-L-alanyl-D-gamma-glutamyl-meso-2,6-diaminopimelate -> ADP + Phosphate + H+ + UDP-N-acetylmuramoyl-L-alanyl-D-glutamyl-meso-2,6-diaminopimeloyl-D-alanyl-D-alanine  (cytosol)
   Genes: G_PA14_57390

56. Phospho-N-acetylmuramoyl-pentapeptide-transferase (meso-2,6-diaminopimelate) (PAPPT3), EC 2.7.8.13
   Undecaprenyl phosphate + UDP-N-acetylmuramoyl-L-alanyl-D-glutamyl-meso-2,6-diaminopimeloyl-D-alanyl-D-alanine -> UMP + Undecaprenyl-diphospho-N-acetylmuramoyl-L-alanyl-D-glutamyl-meso-2,6-diaminopimeloyl-D-alanyl-D-alanine  (cytosol)
   Genes: G_PA14_57380

57. UDP-N-acetylglucosamine-N-acetylmuramyl-(pentapeptide)pyrophosphoryl-undecaprenol N-acetylglucosamine transferase (UAGPT3), EC 2.4.1.227
   UDP-N-acetyl-D-glucosamine + Undecaprenyl-diphospho-N-acetylmuramoyl-L-alanyl-D-glutamyl-meso-2,6-diaminopimeloyl-D-alanyl-D-alanine -> H+ + UDP + Undecaprenyl-diphospho-N-acetylmuramoyl-(N-acetylglucosamine)-L-ala-D-glu-meso-2,6-diaminopimeloyl-D-ala-D-ala  (cytosol)
   Genes: G_PA14_57340

58. Ethanolamine ammonia-lyase (ETHAAL), EC 4.3.1.7
   Ethanolamine -> Ammonium + Acetaldehyde  (cytosol)
   Genes: G_PA14_11770 and G_PA14_11760

59. Fatty-acid-CoA ligase (decanoate transport via vectoral Co-A coupling) (FACOAL100t2pp), EC 6.2.1.-, 6.2.1.3
   ATP [cytosol] + Coenzyme A [cytosol] + H+ [periplasm] + Decanoate (n-C10:0) [periplasm] -> H+ [cytosol] + AMP [cytosol] + Diphosphate [cytosol] + Decanoyl-CoA (n-C10:0CoA) [cytosol]
   Genes: G_PA14_21370 or G_PA14_21340 or G_PA14_31470 or G_PA14_13110

60. Fatty-acid-CoA thioesterase (decanoate) (FACOAE100), EC 3.1.2.2, 3.1.2.-
   H2O + Decanoyl-CoA (n-C10:0CoA) -> H+ + Coenzyme A + Decanoate (n-C10:0)  (cytosol)
   Genes: G_PA14_12870

61. Fatty-acid-CoA ligase (dodecanoate transport via vectoral Co-A coupling) (FACOAL120t2pp), EC 6.2.1.-, 6.2.1.3
   ATP [cytosol] + Coenzyme A [cytosol] + H+ [periplasm] + Dodecanoate (n-C12:0) [periplasm] -> H+ [cytosol] + AMP [cytosol] + Diphosphate [cytosol] + Dodecanoyl-CoA (n-C12:0CoA) [cytosol]
   Genes: G_PA14_21370 or G_PA14_21340 or G_PA14_31470 or G_PA14_13110

62. Fatty-acid-CoA thioesterase (dodecanoate) (FACOAE120), EC 3.1.2.2, 3.1.2.-
   H2O + Dodecanoyl-CoA (n-C12:0CoA) -> H+ + Coenzyme A + Dodecanoate (n-C12:0)  (cytosol)
   Genes: G_PA14_12870

63. Fatty-acid-CoA ligase (tetradecanoate transport via vectoral Co-A coupling) (FACOAL140t2pp), EC 6.2.1.-, 6.2.1.3
   ATP [cytosol] + Coenzyme A [cytosol] + H+ [periplasm] + Tetradecanoate (n-C14:0) [periplasm] -> H+ [cytosol] + AMP [cytosol] + Diphosphate [cytosol] + Tetradecanoyl-CoA (n-C14:0CoA) [cytosol]
   Genes: G_PA14_21370 or G_PA14_21340 or G_PA14_31470 or G_PA14_13110

64. Fatty-acid-CoA thioesterase (tetradecanoate) (FACOAE140), EC 3.1.2.2, 3.1.2.-
   H2O + Tetradecanoyl-CoA (n-C14:0CoA) -> H+ + Coenzyme A + Tetradecanoate (n-C14:0)  (cytosol)
   Genes: G_PA14_12870

65. Fatty-acid-CoA ligase (tetradecenoate transport via vectoral Co-A coupling) (FACOAL141t2pp), EC 6.2.1.-, 6.2.1.3
   ATP [cytosol] + Coenzyme A [cytosol] + H+ [periplasm] + Tetradecenoate (n-C14:1) [periplasm] -> H+ [cytosol] + AMP [cytosol] + Diphosphate [cytosol] + Tetradecenoyl-CoA (n-C14:1CoA) [cytosol]
   Genes: G_PA14_21370 or G_PA14_21340 or G_PA14_31470 or G_PA14_13110

66. Fatty-acid-CoA thioesterase (tetradecenoate) (FACOAE141), EC 3.1.2.-
   H2O + Tetradecenoyl-CoA (n-C14:1CoA) -> H+ + Coenzyme A + Tetradecenoate (n-C14:1)  (cytosol)
   Genes: G_PA14_12870

67. Fatty-acid-CoA ligase (hexadecanoate transport via vectoral Co-A coupling) (FACOAL160t2pp), EC 6.2.1.-, 6.2.1.3
   ATP [cytosol] + Coenzyme A [cytosol] + H+ [periplasm] + Hexadecanoate (n-C16:0) [periplasm] -> H+ [cytosol] + AMP [cytosol] + Diphosphate [cytosol] + Palmitoyl-CoA (n-C16:0CoA) [cytosol]
   Genes: G_PA14_21370 or G_PA14_21340 or G_PA14_31470 or G_PA14_13110

68. Fatty-acid-CoA thioesterase (hexadecanoate) (FACOAE160), EC 3.1.2.2, 3.1.2.22, 3.1.2.-
   H2O + Palmitoyl-CoA (n-C16:0CoA) -> H+ + Coenzyme A + Hexadecanoate (n-C16:0)  (cytosol)
   Genes: G_PA14_67510 or G_PA14_12870

69. Fatty-acid-CoA ligase (hexadecenoate transport via vectoral Co-A coupling) (FACOAL161t2pp), EC 6.2.1.-, 6.2.1.3
   ATP [cytosol] + Coenzyme A [cytosol] + H+ [periplasm] + Hexadecenoate (n-C16:1) [periplasm] -> H+ [cytosol] + AMP [cytosol] + Diphosphate [cytosol] + Hexadecenoyl-CoA (n-C16:1CoA) [cytosol]
   Genes: G_PA14_21370 or G_PA14_21340 or G_PA14_31470 or G_PA14_13110

70. Fatty-acid-CoA thioesterase (hexadecenoate) (FACOAE161), EC 3.1.2.-
   H2O + Hexadecenoyl-CoA (n-C16:1CoA) -> H+ + Coenzyme A + Hexadecenoate (n-C16:1)  (cytosol)
   Genes: G_PA14_12870

71. Fatty-acid-CoA ligase (octadecanoate transport via vectoral Co-A coupling) (FACOAL180t2pp), EC 6.2.1.-, 6.2.1.3
   ATP [cytosol] + Coenzyme A [cytosol] + H+ [periplasm] + Octadecanoate (n-C18:0) [periplasm] -> H+ [cytosol] + AMP [cytosol] + Diphosphate [cytosol] + Stearoyl-CoA (n-C18:0CoA) [cytosol]
   Genes: G_PA14_21370 or G_PA14_21340 or G_PA14_31470 or G_PA14_13110

72. Fatty-acid-CoA thioesterase (octadecanoate) (FACOAE180), EC 3.1.2.2, 3.1.2.-
   H2O + Stearoyl-CoA (n-C18:0CoA) -> H+ + Coenzyme A + Octadecanoate (n-C18:0)  (cytosol)
   Genes: G_PA14_12870

73. Fatty-acid-CoA ligase (octadecenoate transport via vectoral Co-A coupling) (FACOAL181t2pp), EC 6.2.1.-, 6.2.1.3
   ATP [cytosol] + Coenzyme A [cytosol] + H+ [periplasm] + Octadecenoate (n-C18:1) [periplasm] -> H+ [cytosol] + AMP [cytosol] + Diphosphate [cytosol] + Octadecenoyl-CoA (n-C18:1CoA) [cytosol]
   Genes: G_PA14_21370 or G_PA14_21340 or G_PA14_31470 or G_PA14_13110

74. Fatty-acid-CoA thioesterase (octadecenoate) (FACOAE181), EC 3.1.2.-
   H2O + Octadecenoyl-CoA (n-C18:1CoA) -> H+ + Coenzyme A + Octadecenoate (n-C18:1)  (cytosol)
   Genes: G_PA14_12870

75. Fatty-acid-CoA ligase (hexanoate transport via vectoral Co-A coupling) (FACOAL60t2pp), EC 6.2.1.-, 6.2.1.3
   ATP [cytosol] + Coenzyme A [cytosol] + H+ [periplasm] + Hexanoate (n-C6:0) [periplasm] -> H+ [cytosol] + AMP [cytosol] + Diphosphate [cytosol] + Hexanoyl-CoA (n-C6:0CoA) [cytosol]
   Genes: G_PA14_21370 or G_PA14_21340 or G_PA14_31470 or G_PA14_13110

76. Fatty-acid-CoA thioesterase (hexanoate) (FACOAE60), EC 3.1.2.-
   H2O + Hexanoyl-CoA (n-C6:0CoA) -> H+ + Coenzyme A + Hexanoate (n-C6:0)  (cytosol)
   Genes: G_PA14_12870

77. Fatty-acid-CoA ligase (octanoate transport via vectoral Co-A coupling) (FACOAL80t2pp), EC 6.2.1.-, 6.2.1.3
   ATP [cytosol] + Coenzyme A [cytosol] + H+ [periplasm] + Octanoate (n-C8:0) [periplasm] -> H+ [cytosol] + AMP [cytosol] + Diphosphate [cytosol] + Octanoyl-CoA (n-C8:0CoA) [cytosol]
   Genes: G_PA14_21370 or G_PA14_21340 or G_PA14_31470 or G_PA14_13110

78. Fatty-acid-CoA thioesterase (octanoate) (FACOAE80), EC 3.1.2.-
   H2O + Octanoyl-CoA (n-C8:0CoA) -> H+ + Coenzyme A + Octanoate (n-C8:0)  (cytosol)
   Genes: G_PA14_12870

79. Glucosamine-1-phosphate N-acetyltransferase (G1PACT), EC 2.3.1.157, 2.3.1.4, 2.7.7.23
   Acetyl-CoA + D-Glucosamine 1-phosphate -> H+ + Coenzyme A + N-Acetyl-D-glucosamine 1-phosphate  (cytosol)
   Genes: G_PA14_73220

80. UDP-N-acetylglucosamine diphosphorylase (UAGDP), EC 2.7.7.23, 2.3.1.157
   H+ + N-Acetyl-D-glucosamine 1-phosphate + UTP -> Diphosphate + UDP-N-acetyl-D-glucosamine  (cytosol)
   Genes: G_PA14_73220

81. UDP-N-acetylglucosamine 1-carboxyvinyltransferase (UAGCVT), EC 2.5.1.7
   Phosphoenolpyruvate + UDP-N-acetyl-D-glucosamine -> Phosphate + UDP-N-acetyl-3-O-(1-carboxyvinyl)-D-glucosamine  (cytosol)
   Genes: G_PA14_57810

82. UDP-N-acetylenolpyruvoylglucosamine reductase (UAPGR), EC 1.3.1.98
   H+ + Nicotinamide adenine dinucleotide phosphate - reduced + UDP-N-acetyl-3-O-(1-carboxyvinyl)-D-glucosamine -> Nicotinamide adenine dinucleotide phosphate + UDP-N-acetylmuramate  (cytosol)
   Genes: G_PA14_25550

83. UDP-N-acetylmuramoyl-L-alanine synthetase (UAMAS), EC 6.3.2.8
   ATP + L-Alanine + UDP-N-acetylmuramate -> ADP + Phosphate + H+ + UDP-N-acetylmuramoyl-L-alanine  (cytosol)
   Genes: G_PA14_57330

84. UDP-N-acetylmuramoyl-L-alanyl-D-glutamate synthetase (UAMAGS), EC 6.3.2.9
   ATP + D-Glutamate + UDP-N-acetylmuramoyl-L-alanine -> ADP + Phosphate + H+ + UDP-N-acetylmuramoyl-L-alanyl-D-glutamate  (cytosol)
   Genes: G_PA14_57370

85. UDP-N-acetylmuramoyl-L-alanyl-D-glutamyl-meso-2,6-diaminopimelate synthetase (UAAGDS), EC 6.3.2.13
   ATP + Meso-2,6-Diaminoheptanedioate + UDP-N-acetylmuramoyl-L-alanyl-D-glutamate -> ADP + Phosphate + H+ + UDP-N-acetylmuramoyl-L-alanyl-D-gamma-glutamyl-meso-2,6-diaminopimelate  (cytosol)
   Genes: G_PA14_57410

86. UDP-N-acetylglucosamine 2-epimerase (UAG2E), EC 5.1.3.14
   UDP-N-acetyl-D-glucosamine <-> UDP-N-acetyl-D-mannosamine  (cytosol)
   Genes: G_PA14_23370

87. UDP-N-acetylglucosamine:undecaprenylphosphate N-acetylglucosamine -1-phosphate transferase (ACGAMT), EC 2.4.1.-
   UDP-N-acetyl-D-glucosamine + Undecaprenyl phosphate -> UMP + Undecaprenyl diphospho N-acetyl-glucosamine  (cytosol)
   Genes: G_PA14_23460

88. UTP-glucose-1-phosphate uridylyltransferase (irreversible) (GALUi), EC 2.7.7.64, 2.7.7.9
   H+ + D-Glucose 1-phosphate + UTP -> UDPglucose + Diphosphate  (cytosol)
   Genes: G_PA14_38350

89. Glutamine-fructose-6-phosphate transaminase (GF6PTA), EC 2.6.1.16
   L-Glutamine + D-Fructose 6-phosphate -> L-Glutamate + D-Glucosamine 6-phosphate  (cytosol)
   Genes: G_PA14_73170

90. Phosphoglucosamine mutase (PGAMT), EC 5.4.2.10
   D-Glucosamine 1-phosphate <-> D-Glucosamine 6-phosphate  (cytosol)
   Genes: G_PA14_62840

91. Glutamate racemase (GLUR), EC 5.1.1.3
   D-Glutamate <-> L-Glutamate  (cytosol)
   Genes: G_PA14_61660

92. Mannose-1-phosphate guanylyltransferase (GDP) (MAN1PT2), EC 2.7.7.22, 2.7.7.13, 5.3.1.8
   H+ + GDP + D-Mannose 1-phosphate -> Phosphate + GDP-D-mannose  (cytosol)
   Genes: G_PA14_18380

93. Myo-inositol 1-phosphatase (MI1PP), EC 3.1.3.25
   H2O + 1D-myo-Inositol 1-phosphate -> Phosphate + Myo-Inositol  (cytosol)
   Genes: G_PA14_14680

94. Undecaprenyl-diphosphatase (UDCPDP), EC 3.6.1.27
   H2O + Undecaprenyl diphosphate -> Phosphate + H+ + Undecaprenyl phosphate  (cytosol)
   Genes: G_PA14_39190

95. Glucose-1-phosphate thymidylyltransferase (G1PTT), EC 2.7.7.24
   H+ + D-Glucose 1-phosphate + DTTP -> Diphosphate + DTDPglucose  (cytosol)
   Genes: G_PA14_68200

96. DTDPglucose 4,6-dehydratase (TDPGDH), EC 4.2.1.46
   DTDPglucose -> H2O + DTDP-4-dehydro-6-deoxy-D-glucose  (cytosol)
   Genes: G_PA14_68170

97. DTDP-4-dehydrorhamnose 3,5-epimerase (TDPDRE), EC 5.1.3.13
   DTDP-4-dehydro-6-deoxy-D-glucose -> DTDP-4-dehydro-6-deoxy-L-mannose  (cytosol)
   Genes: G_PA14_68210

98. DTDP-4-dehydrorhamnose reductase (TDPDRR), EC 1.1.1.133
   H+ + Nicotinamide adenine dinucleotide phosphate - reduced + DTDP-4-dehydro-6-deoxy-L-mannose -> Nicotinamide adenine dinucleotide phosphate + DTDP-L-rhamnose  (cytosol)
   Genes: G_PA14_68190 or G_PA14_11250